One subsystem of gapfilled_cpd11463_c0 (C-CoMP-STC/GEM-mit1002), a genome-scale metabolic model of an organism or community that the file does not name: 71 reactions and 32 genes.
The model file names no subsystems; reactions are grouped by the subsystem or pathway that their identifiers have in BiGG, VMH, KEGG or MetaCyc, so a group may be only a fragment of its pathway.

1. ATP:CMP phosphotransferase, EC 2.7.4.14, 2.7.4.25
   ATP + CMP + H+ ⇌ ADP + CDP  (cytosol)
   Genes: 2105

2. CDP phosphohydrolase, EC 3.6.1.5, 3.6.1.6
   H2O + CDP → Phosphate + CMP + 2 H+  (cytosol)
   Genes: 476

3. 2'-Deoxycytidine diphosphate:oxidized-thioredoxin 2'-oxidoreductase, EC 1.17.4.1
   CDP + trdrd → H2O + dCDP + trdox  (cytosol)
   Genes: 2111 or 2110

4. ATP:dCDP phosphotransferase, EC 2.7.4.6
   ATP + dCDP ⇌ ADP + dCTP  (cytosol)
   Genes: 2695

5. dCTP:cytidine 5'-phosphotransferase, EC 2.7.1.48
   dCTP + Cytidine ⇌ CMP + H+ + dCDP  (cytosol)
   Genes: 3386

6. ATP:dCMP phosphotransferase, EC 2.7.4.14, 2.7.4.25
   ATP + H+ + dCMP ⇌ ADP + dCDP  (cytosol)
   Genes: 2105

7. dCTP:uridine 5'-phosphotransferase, EC 2.7.1.48
   Uridine + dCTP ⇌ H+ + UMP + dCDP  (cytosol)
   Genes: 3386

8. dATP:uridine 5'-phosphotransferase, EC 2.7.1.48
   dATP + Uridine ⇌ H+ + UMP + dADP  (cytosol)
   Genes: 3386

9. Uridine 5'-monophosphate phosphohydrolase, EC 3.1.3.5
   H2O + UMP → Phosphate + Uridine  (cytosol)
   Genes: 849 or 498 or 684

10. dTTP:uridine 5'-phosphotransferase, EC 2.7.1.48
   Uridine + TTP → H+ + UMP + dTDP  (cytosol)
   Genes: 3386

11. dGTP:uridine 5'-phosphotransferase, EC 2.7.1.48
   dGTP + Uridine ⇌ H+ + UMP + dGDP  (cytosol)
   Genes: 3386

12. ATP:UMP phosphotransferase, EC 2.7.4.14, 2.7.4.22, 2.7.4.4
   ATP + H+ + UMP ⇌ ADP + UDP  (cytosol)
   Genes: 980

13. dUTP:uridine 5'-phosphotransferase, EC 2.7.1.48
   Uridine + dUTP ⇌ H+ + UMP + dUDP  (cytosol)
   Genes: 3386

14. ITP:uridine 5'-phosphotransferase, EC 2.7.1.48
   ITP + Uridine ⇌ H+ + IDP + UMP  (cytosol)
   Genes: 3386

15. ITP:cytidine 5'-phosphotransferase, EC 2.7.1.48
   ITP + Cytidine ⇌ CMP + H+ + IDP  (cytosol)
   Genes: 3386

16. dUTP:cytidine 5'-phosphotransferase, EC 2.7.1.48
   dUTP + Cytidine ⇌ CMP + H+ + dUDP  (cytosol)
   Genes: 3386

17. ATP:dUDP phosphotransferase, EC 2.7.4.6
   ATP + dUDP ⇌ ADP + dUTP  (cytosol)
   Genes: 2695

18. ATP:dUMP phosphotransferase, EC 2.7.4.4, 2.7.4.9
   ATP + H+ + dUMP ⇌ ADP + dUDP  (cytosol)
   Genes: 1669

19. dGTP:cytidine 5'-phosphotransferase, EC 2.7.1.48
   dGTP + Cytidine ⇌ CMP + H+ + dGDP  (cytosol)
   Genes: 3386

20. ATP:dTDP phosphotransferase, EC 2.7.4.6
   ATP + dTDP ⇌ ADP + TTP  (cytosol)
   Genes: 2695

21. dTTP:cytidine 5'-phosphotransferase, EC 2.7.1.48
   TTP + Cytidine → CMP + H+ + dTDP  (cytosol)
   Genes: 3386

22. ATP:dTMP phosphotransferase, EC 2.7.4.12, 2.7.4.13, 2.7.4.9
   ATP + H+ + dTMP ⇌ ADP + dTDP  (cytosol)
   Genes: 1669

23. UTP:uridine 5'-phosphotransferase, EC 2.7.1.48
   UTP + Uridine → UDP + H+ + UMP  (cytosol)
   Genes: 3386

24. GTP:uridine 5'-phosphotransferase, EC 2.7.1.48
   GTP + Uridine → GDP + H+ + UMP  (cytosol)
   Genes: 3386

25. ATP:uridine 5'-phosphotransferase, EC 2.7.1.48
   ATP + Uridine → ADP + H+ + UMP  (cytosol)
   Genes: 3386

26. Uridine ribohydrolase, EC 3.2.2.3, 3.2.2.8
   H2O + Uridine ⇌ Uracil + D-Ribose  (cytosol)

27. UMP:diphosphate phospho-alpha-D-ribosyltransferase, EC 2.4.2.9
   Uracil + PRPP → PPi + H+ + UMP  (cytosol)
   Genes: 2792

28. uracil,FMNH2:oxygen oxidoreductase (uracil hydroxylating, ring-opening), EC 1.14.99.46
   O2 + Uracil + FMNH2 → FMN + (2Z)-3-(carbamoylamino)prop-2-eneperoxoic acid  (cytosol)
   Genes: 3356

29. (Z)-3-ureidoacrylate-peracid amidohydrolase, EC 3.5.1.-, 3.5.1.110
   H2O + (2Z)-3-(carbamoylamino)prop-2-eneperoxoic acid ⇌ H+ + Carbamate + (2Z)-3-aminoprop-2-eneperoxoic acid  (cytosol)
   Genes: 3355

30. Ureidoacrylate amidohydrolase, EC 3.5.1.110
   H2O + (2Z)-3-(carbamoylamino)prop-2-enoate ⇌ H+ + Carbamate + (2Z)-3-aminoprop-2-enoate  (cytosol)
   Genes: 3355

31. R09982
   (2Z)-3-aminoprop-2-enoate → (2Z)-3-aminoprop-2-eneperoxoic acid  (cytosol)
   Genes: 3354

32. R09983, EC 3.5.1.-
   H2O + H+ + (2Z)-3-aminoprop-2-enoate → NH3 + 3-Oxopropanoate  (cytosol)
   Genes: 3353

33. 3-hydroxypropionate:NADP+ oxidoreductase, EC 1.1.1.-, 1.1.1.298
   NADP + Hydracrylic acid ⇌ NADPH + H+ + 3-Oxopropanoate  (cytosol)
   Genes: 3352

34. Uridine:phosphate alpha-D-ribosyltransferase, EC 2.4.2.2, 2.4.2.3
   Phosphate + Uridine ⇌ Uracil + Ribose 1-phosphate  (cytosol)

35. 5,6-Dihydrouracil:NAD+ oxidoreductase, EC 1.3.1.1
   NAD + Hydrouracil ⇌ NADH + H+ + Uracil  (cytosol)

36. 5,6-Dihydrouracil:NADP+ oxidoreductase, EC 1.3.1.2
   NADP + Hydrouracil ⇌ NADPH + H+ + Uracil  (cytosol)

37. dATP:cytidine 5'-phosphotransferase, EC 2.7.1.48
   dATP + Cytidine ⇌ CMP + H+ + dADP  (cytosol)
   Genes: 3386

38. dCTP aminohydrolase, EC 3.5.4.13
   H2O + H+ + dCTP → NH3 + dUTP  (cytosol)
   Genes: 2404

39. NADPH:oxidized-thioredoxin oxidoreductase, EC 1.6.4.5, 1.8.1.9
   NADPH + H+ + trdox ⇌ NADP + trdrd  (cytosol)
   Genes: 1761

40. 2'-Deoxyuridine 5'-diphosphate:oxidized-thioredoxin 2'-oxidoreductase, EC 1.17.4.1
   UDP + trdrd → H2O + dUDP + trdox  (cytosol)
   Genes: 2111 or 2110

41. ATP:CDP phosphotransferase, EC 2.7.4.6
   ATP + CDP ⇌ ADP + CTP  (cytosol)
   Genes: 2695

42. CTP aminohydrolase, EC 3.5.4.13
   H2O + CTP + H+ → NH3 + UTP  (cytosol)
   Genes: 2404

43. Uridine triphosphate pyrophosphohydrolase, EC 3.6.1.19, 3.6.1.8
   H2O + UTP → PPi + 2 H+ + UMP  (cytosol)
   Genes: 775

44. UTP:L-glutamine amido-ligase (ADP-forming), EC 6.3.4.2
   H2O + ATP + L-Glutamine + UTP → ADP + Phosphate + L-Glutamate + CTP + 2 H+  (cytosol)
   Genes: 928

45. CTP diphosphohydrolase (diphosphate-forming), EC 3.6.1.-, 3.6.1.65, 3.6.1.8
   H2O + CTP → PPi + CMP + 2 H+  (cytosol)
   Genes: 775

46. UTP:ammonia ligase(ADP-forming), EC 6.3.4.2
   ATP + NH3 + UTP → ADP + Phosphate + CTP + 2 H+  (cytosol)
   Genes: 928

47. UTP:cytidine 5'-phosphotransferase, EC 2.7.1.48
   UTP + Cytidine → UDP + CMP + H+  (cytosol)
   Genes: 3386

48. ATP:UDP phosphotransferase, EC 2.7.4.6
   ATP + UDP ⇌ ADP + UTP  (cytosol)
   Genes: 2695

49. ATP:2'-deoxy-5-hydroxymethylcytidine-5'-diphosphate phosphotransferase, EC 2.7.4.6
   ATP + 2'-Deoxy-5-hydroxymethylcytidine-5'-diphosphate → ADP + 2'-Deoxy-5-hydroxymethylcytidine-5'-triphosphate  (cytosol)
   Genes: 2695

50. 2'-Deoxycytidine 5'-monophosphate phosphohydrolase, EC 3.1.3.-, 3.1.3.5
   H2O + dCMP → Phosphate + Deoxycytidine  (cytosol)
   Genes: 684 or 849 or 498

51. Deoxycytidine aminohydrolase, EC 3.5.4.14, 3.5.4.5
   H2O + H+ + Deoxycytidine → NH3 + Deoxyuridine  (cytosol)
   Genes: 1839

52. ATP:deoxyuridine 5'-phosphotransferase, EC 2.7.1.21
   ATP + Deoxyuridine → ADP + H+ + dUMP  (cytosol)
   Genes: 2788

53. 2'-Deoxyuridine 5'-monophosphate phosphohydrolase, EC 3.1.3.5
   H2O + dUMP → Phosphate + Deoxyuridine  (cytosol)
   Genes: 684 or 849 or 498

54. 5,10-Methylenetetrahydrofolate:dUMP C-methyltransferase, EC 2.1.1.45
   5-10-Methylenetetrahydrofolate + dUMP → dTMP + Dihydrofolate  (cytosol)
   Genes: 631

55. Thymidylate 5'-phosphohydrolase, EC 3.1.3.35, 3.1.3.5
   H2O + dTMP → Phosphate + Thymidine  (cytosol)
   Genes: 684 or 849 or 498

56. ATP:thymidine 5'-phosphotransferase, EC 2.7.1.21
   ATP + Thymidine → ADP + H+ + dTMP  (cytosol)
   Genes: 2788

57. thymidine:phosphate deoxy-alpha-D-ribosyltransferase, EC 2.4.2.2, 2.4.2.4
   Phosphate + Thymidine ⇌ Thymine + deoxyribose-1-phosphate  (cytosol)

58. Orotidine-5'-phosphate:diphosphate phospho-alpha-D-ribosyl-transferase, EC 2.4.2.10
   PRPP + Orotate → PPi + H+ + Orotidylic acid  (cytosol)
   Genes: 3949

59. orotidine-5'-phosphate carboxy-lyase (UMP-forming), EC 4.1.1.23
   H+ + Orotidylic acid → CO2 + UMP  (cytosol)
   Genes: 2099

60. (S)-Dihydroorotate amidohydrolase, EC 3.5.2.3
   H2O + S-Dihydroorotate ⇌ H+ + N-Carbamoyl-L-aspartate  (cytosol)
   Genes: 3628

61. Cytidine-5'-monophosphate phosphohydrolase, EC 3.1.3.5, 3.1.3.91
   H2O + CMP → Phosphate + Cytidine  (cytosol)
   Genes: 849 or 498 or 684

62. GTP:cytidine 5'-phosphotransferase, EC 2.7.1.-, 2.7.1.48
   GTP + Cytidine → GDP + CMP + H+  (cytosol)
   Genes: 3386

63. ATP:cytidine 5'-phosphotransferase, EC 2.7.1.-, 2.7.1.213, 2.7.1.48
   ATP + Cytidine → ADP + CMP + H+  (cytosol)
   Genes: 3386

64. Cytidine aminohydrolase, EC 3.5.4.5
   H2O + H+ + Cytidine → NH3 + Uridine  (cytosol)
   Genes: 1839

65. P1,P4-bis(5'-uridyl)-tetraphosphate uridylohydrolase, EC 3.6.1.17
   H2O + UppppU → UTP + H+ + UMP  (cytosol)
   Genes: 723

66. UDP phosphohydrolase, EC 3.6.1.5, 3.6.1.6
   H2O + UDP → Phosphate + 2 H+ + UMP  (cytosol)
   Genes: 476

67. hydrogen-carbonate:L-glutamine amido-ligase (ADP-forming, carbamate-phosphorylating), EC 6.3.5.5
   H2O + 2 ATP + L-Glutamine + H2CO3 → 2 ADP + Phosphate + L-Glutamate + 2 H+ + Carbamoylphosphate  (cytosol)
   Genes: 1414 and 1413

68. Carbamoyl-phosphate:L-aspartate carbamoyltransferase, EC 2.1.3.2
   L-Aspartate + Carbamoylphosphate → Phosphate + H+ + N-Carbamoyl-L-aspartate  (cytosol)
   Genes: 406

69. Cytidine-5'-monophosphate phosphoribohydrolase, EC 3.2.2.10
   H2O + CMP ⇌ ribose-5-phosphate + Cytosine  (cytosol)
   Genes: 961

70. Cytosine aminohydrolase, EC 3.5.4.1
   H2O + H+ + Cytosine → NH3 + Uracil  (cytosol)

71. N-Carbamoyl-beta-alanine amidohydrolase, EC 3.5.1.6
   H2O + 2 H+ + 3-Ureidopropanoate → CO2 + NH3 + beta-Alanine  (cytosol)

Genes: 2105, 2695, 3386, 684, 849, 498, 2099, 3949, 3628, 775, 2788, 476, 2792, 928, 406, 723, 2404, 1414, 1413, 1669, 1839, 961, 2111, 2110, 980, 1761, 631, 3352, 3355, 3354, 3356, 3353

Subsystem: Pyrimidine metabolism